# Cardiolipin Biosynthesis CL(13:0/14:0/i-15:0/19:0) (SMP0303754)

Organism: Mus musculus
Category: Metabolite Pathway / Metabolic

## Summary
Cardiolipin (CL) is an important component of the inner mitochondrial membrane where it constitutes about 20% of the total lipid composition. It is essential for the optimal function of numerous enzymes that are involved in mitochondrial energy metabolism (Wikipedia). Cardiolipin biosynthesis occurs mainly in the mitochondria, but there also exists an alternative synthesis route for CDP-diacylglycerol that takes place in the endoplasmic reticulum. This second route may supplement this pathway. All membrane-localized enzymes are coloured dark green in the image. First, dihydroxyacetone phosphate (or glycerone phosphate) from glycolysis is used by the cytosolic enzyme glycerol-3-phosphate dehydrogenase [NAD(+)] to synthesize sn-glycerol 3-phosphate. Second, the mitochondrial outer membrane enzyme glycerol-3-phosphate acyltransferase esterifies an acyl-group to the sn-1 position of sn-glycerol 3-phosphate to form 1-acyl-sn-glycerol 3-phosphate (lysophosphatidic acid or LPA). Third, the enzyme 1-acyl-sn-glycerol-3-phosphate acyltransferase converts LPA into phosphatidic acid (PA or 1,2-diacyl-sn-glycerol 3-phosphate) by esterifying an acyl-group to the sn-2 position of the glycerol backbone. PA is then transferred to the inner mitochondrial membrane to continue cardiolipin synthesis. Fourth, magnesium-dependent phosphatidate cytidylyltransferase catalyzes the conversion of PA into CDP-diacylglycerol. Fifth, CDP-diacylglycerol--glycerol-3-phosphate 3-phosphatidyltransferase synthesizes phosphatidylglycerophosphate (PGP). Sixth, phosphatidylglycerophosphatase and protein-tyrosine phosphatase dephosphorylates PGP to form phosphatidylglycerol (PG). Last, cardiolipin synthase catalyzes the synthesis of cardiolipin by transferring a phosphatidyl group from a second CDP-diacylglycerol to PG. It requires a divalent metal cation cofactor.

## References
PMID 3027100, PMID 3755721, PMID 3015943, PMID 1721057, PMID 16682971, PMID 16141072